One subsystem of GCF_900176115_Pa (hariszaf/metabolic_toy_model), a genome-scale metabolic model of an organism or community that the file does not name: 6 reactions and 7 genes.
The model file names no subsystems; reactions are grouped by the subsystem or pathway that their identifiers have in BiGG, VMH, KEGG or MetaCyc, so a group may be only a fragment of its pathway.

- 4-aminobenzoate-glutamate [extracellular space] + H+ [extracellular space] → 4-aminobenzoate-glutamate [cytosol] + H+ [cytosol]. ABG4t2, encoded by NZ_FWWR01000009_1_1122 or NZ_FWWR01000009_1_1285.
- H+ [extracellular space] + L-Malate [cytosol] → H+ [cytosol] + L-Malate [extracellular space]. MALt3r, encoded by NZ_FWWR01000005_1_7.
- H+ [extracellular space] + Sodium [extracellular space] → H+ [cytosol] + Sodium [cytosol]. NAt6, encoded by NZ_FWWR01000009_1_268.
- Uracil [extracellular space] + Xanthine [extracellular space] → Uracil [cytosol] + Xanthine [cytosol]. XANt3, encoded by NZ_FWWR01000009_1_118.
- L-Aspartate [extracellular space] + Sodium [extracellular space] → L-Aspartate [cytosol] + Sodium [cytosol]. Major Facilitator(MFS) TCDB:2.A.18.6.3, encoded by NZ_FWWR01000009_1_1126. MetaNetX MNXR96086.
- Sodium [extracellular space] + Phosphate [extracellular space] → Sodium [cytosol] + Phosphate [cytosol]. Major Facilitator(MFS) TCDB:2.A.1.14.6, encoded by NZ_FWWR01000009_1_637. MetaNetX MNXR102849.

Genes: NZ_FWWR01000009_1_1122, NZ_FWWR01000009_1_1285, NZ_FWWR01000005_1_7, NZ_FWWR01000009_1_268, NZ_FWWR01000009_1_118, NZ_FWWR01000009_1_1126, NZ_FWWR01000009_1_637

Subsystem: Secondary transporters